AGORA2 Staphylococcus aureus subsp aureus CGS00: Naphthalene degradation
Organism: Staphylococcus aureus subsp aureus CGS00
3 reactions and 1 gene.

1. salicylate,NADH:oxygen oxidoreductase (HSNOOX), EC 1.14.13.1
   4-Hydroxymethylsalicylate + 2 H+ + NADH + O2 -> 4-Hydroxymethylcatechol + CO2 + H2O + NAD+  (cytosol)
   Genes: CGSSA00_RS26065

2. salicylate,NADH:oxygen oxidoreductase (MCREAOOX), EC 1.14.13.1
   2 H+ + m-Cresotic acid + NADH + O2 -> 4-Methylcatechol + CO2 + H2O + NAD+  (cytosol)
   Genes: CGSSA00_RS26065

3. salicylate,NADH:oxygen oxidoreductase (SNOOX), EC 1.14.13.1
   3-Methylsalicylate + 2 H+ + NADH + O2 -> 3-Methylcatechol + CO2 + H2O + NAD+  (cytosol)
   Genes: CGSSA00_RS26065